Published model iNJ661: Sugar Metabolism
Organism: Mycobacterium tuberculosis H37Rv
2 reactions and 2 genes.
The model file names no subsystems; reactions are grouped by the subsystem or pathway that their identifiers have in BiGG, VMH, KEGG or MetaCyc, so a group may be only a fragment of its pathway.

- Maltoheptaose => maltooligosyltrehalose in the cytosol. maltooligosyltrehalose synthase, encoded by treY [Rv1563c].
- H2O + maltooligosyltrehalose => Maltopentaose + Trehalose in the cytosol. maltooligosyltrehalose trehalohydrolase, encoded by treZ [Rv1562c].